Cardiolipin Biosynthesis CL(18:2(9Z,12Z)/22:5(4Z,7Z,10Z,13Z,16Z)/20:3(11Z,14Z,17Z)/20:5(5Z,8Z,11Z,14Z,17Z)) (SMP0218613)

Organism: Homo sapiens
Category: Metabolite Pathway / Metabolic

Summary
Cardiolipin (CL) is an important component of the inner mitochondrial membrane where it constitutes about 20% of the total lipid composition. It is essential for the optimal function of numerous enzymes that are involved in mitochondrial energy metabolism (Wikipedia). Cardiolipin biosynthesis occurs mainly in the mitochondria, but there also exists an alternative synthesis route for CDP-diacylglycerol that takes place in the endoplasmic reticulum. This second route may supplement this pathway. All membrane-localized enzymes are coloured dark green in the image. First, dihydroxyacetone phosphate (or glycerone phosphate) from glycolysis is used by the cytosolic enzyme glycerol-3-phosphate dehydrogenase [NAD(+)] to synthesize sn-glycerol 3-phosphate. Second, the mitochondrial outer membrane enzyme glycerol-3-phosphate acyltransferase esterifies an acyl-group to the sn-1 position of sn-glycerol 3-phosphate to form 1-acyl-sn-glycerol 3-phosphate (lysophosphatidic acid or LPA). Third, the enzyme 1-acyl-sn-glycerol-3-phosphate acyltransferase converts LPA into phosphatidic acid (PA or 1,2-diacyl-sn-glycerol 3-phosphate) by esterifying an acyl-group to the sn-2 position of the glycerol backbone. PA is then transferred to the inner mitochondrial membrane to continue cardiolipin synthesis. Fourth, magnesium-dependent phosphatidate cytidylyltransferase catalyzes the conversion of PA into CDP-diacylglycerol. Fifth, CDP-diacylglycerol--glycerol-3-phosphate 3-phosphatidyltransferase synthesizes phosphatidylglycerophosphate (PGP). Sixth, phosphatidylglycerophosphatase and protein-tyrosine phosphatase dephosphorylates PGP to form phosphatidylglycerol (PG). Last, cardiolipin synthase catalyzes the synthesis of cardiolipin by transferring a phosphatidyl group from a second CDP-diacylglycerol to PG. It requires a divalent metal cation cofactor.

References
PMID 16678169, PMID 21173190, PMID 22409430, PMID 18238778, PMID 16460752, PMID 24549054, PMID 7772607, PMID 14702039, PMID 17974005